Glycine, serine and threonine metabolism in Corynebacterium pseudotuberculosis (strain 1002)
Subsystem of Path2Models BMID000000142221, a genome-scale metabolic model of Corynebacterium pseudotuberculosis (strain 1002). It holds 27 reactions and 27 genes.
The model assigns no subsystems; reactions are grouped by the KEGG pathway of their KEGG reaction, so a group may be only a fragment of its pathway. Arrows are two-way because the pipeline did not curate directions.

1. L-serine hydro-lyase (adding homocysteine; L-cystathionine-forming), EC 4.2.1.22
   H2O + L-cystathionine dizwitterion <=> homocysteine zwitterion + L-serine  (intracellular)
   Genes: Cp1002_0619

2. Trimethylaminoacetate:L-homosysteine S-methyltransferase, EC 2.1.1.5
   homocysteine zwitterion + betaine <=> N,N-dimethylglycine zwitterion + L-methionine zwitterion  (intracellular)
   Genes: Cp1002_1047

3. O-phospho-L-serine phosphohydrolase, EC 3.1.3.2, 3.1.3.26, 3.1.3.3, 3.1.3.8
   H2O + O-phospho-L-serine <=> L-serine + phosphate  (intracellular)
   Genes: Cp1002_1665

4. 5,10-Methylenetetrahydrofolate:glycine hydroxymethyltransferase, EC 2.1.2.1
   (6R)-5,10-methylenetetrahydrofolate + H2O + glycine <=> L-serine + (6S)-5,6,7,8-tetrahydrofolate  (intracellular)
   Genes: Cp1002_0728 or Cp1002_1437

5. L-serine ammonia-lyase, EC 4.2.1.13, 4.3.1.15, 4.3.1.17, 4.3.1.19
   NH4(+) + pyruvate <=> L-serine  (intracellular)
   Genes: Cp1002_0367 or Cp1002_1157 or Cp1002_1372

6. L-serine hydro-lyase [adding 1-C-(indol-3-yl)glycerol 3-phosphate; L-tryptophan and glyceraldehyde-3-phosphate-forming], EC 4.2.1.20
   H2O + D-glyceraldehyde 3-phosphate + L-tryptophan zwitterion <=> L-serine + (1S,2R)-1-C-(indol-3-yl)glycerol 3-phosphate(2-)  (intracellular)
   Genes: Cp1002_2087 or Cp1002_2088

7. L-serine hydro-lyase (adding hydrogen sulfide, L-cysteine-forming), EC 4.2.1.22, 4.4.1.1
   H2O + L-cysteine zwitterion <=> H(+) + L-serine + hydrogen sulfide  (intracellular)
   Genes: Cp1002_0619

8. L-Serine:glyoxylate aminotransferase, EC 2.6.1.45
   L-serine + glyoxylate <=> glycine + 3-hydroxypyruvate  (intracellular)
   Genes: Cp1002_0728

9. glycine:lipoylprotein oxidoreductase (decarboxylating and acceptor-aminomethylating), EC 1.4.4.2
   CO(2) + S(8)-aminomethyldihydrolipoylprotein <=> glycine + lipoylprotein  (intracellular)
   Genes: Cp1002_1436

10. dihydrolipoylprotein:NAD+ oxidoreductase, EC 1.8.1.4
   H(+) + NADH(2-) + lipoylprotein <=> dihydrolipoylprotein + NAD(+)  (intracellular)
   Genes: Cp1002_0240 or Cp1002_0472

11. S-aminomethyldihydrolipoylprotein:(6S)-tetrahydrofolate aminomethyltransferase (ammonia-forming), EC 2.1.2.10
   NH4(+) + dihydrolipoylprotein + (6R)-5,10-methylenetetrahydrofolate <=> (6S)-5,6,7,8-tetrahydrofolate + S(8)-aminomethyldihydrolipoylprotein  (intracellular)
   Genes: Cp1002_1437 or Cp1002_0728

12. p-cumic alcohol:NAD+ oxidoreductase, EC 1.2.1.3, 1.2.1.8
   H2O + betaine aldehyde + NAD(+) <=> 2 H(+) + NADH(2-) + betaine  (intracellular)
   Genes: Cp1002_1783

13. p-Cumic alcohol:NADP+ oxidoreductase, EC 1.2.1.8
   H2O + betaine aldehyde + NADP(+) <=> 2 H(+) + betaine + NADPH  (intracellular)
   Genes: Cp1002_1783

14. 3-Phospho-D-glycerate:NAD+ 2-oxidoreductase, EC 1.1.1.95
   H(+) + NADH(2-) + 3-phospho-hydroxypyruvate <=> 3-phospho-D-glycerate + NAD(+)  (intracellular)
   Genes: Cp1002_0894

15. 2-Phospho-D-glycerate 2,3-phosphomutase, EC 5.4.2.1, 5.4.2.4
   3-phospho-D-glycerate <=> 2-phospho-D-glycerate  (intracellular)
   Genes: Cp1002_0258 or Cp1002_1486 or Cp1002_1575 or Cp1002_1978

16. ATP:(R)-glycerate 3-phosphotransferase, EC 2.7.1.31
   H(+) + 3-phospho-D-glycerate + ADP <=> D-glycerate + ATP  (intracellular)
   Genes: Cp1002_1340

17. L-Homoserine:NAD+ oxidoreductase, EC 1.1.1.3
   H(+) + NADH(2-) + L-aspartate 4-semialdehyde <=> L-homoserine zwitterion + NAD(+)  (intracellular)
   Genes: Cp1002_0831

18. ATP:L-homoserine O-phosphotransferase, EC 2.7.1.39
   H(+) + O-phosphonato-L-homoserine(2-) + ADP <=> ATP + L-homoserine zwitterion  (intracellular)
   Genes: Cp1002_0832

19. L-homoserine:NADP+ oxidoreductase, EC 1.1.1.3
   H(+) + L-aspartate 4-semialdehyde + NADPH <=> L-homoserine zwitterion + NADP(+)  (intracellular)
   Genes: Cp1002_0831

20. L-Aspartate-4-semialdehyde:NADP+ oxidoreductase (phosphorylating), EC 1.2.1.11
   H(+) + 4-phosphonato-L-aspartic acid(2-) + NADPH <=> L-aspartate 4-semialdehyde + NADP(+) + phosphate  (intracellular)
   Genes: Cp1002_0171

21. R08558, EC 1.1.1.-, 1.1.1.1
   H(+) + betaine aldehyde + NADPH <=> NADP(+) + choline  (intracellular)
   Genes: Cp1002_1785

22. choline:acceptor 1-oxidoreductase, EC 1.1.99.1
   choline + an oxidized electron acceptor <=> AH2 + betaine aldehyde  (intracellular)
   Genes: Cp1002_1785

23. R08557, EC 1.1.1.-, 1.1.1.1, 1.1.99.1
   H(+) + NADH(2-) + betaine aldehyde <=> NAD(+) + choline  (intracellular)
   Genes: Cp1002_1785

24. ATP:L-aspartate 4-phosphotransferase, EC 2.7.2.4
   ATP + L-aspartate(1-) <=> 4-phosphonato-L-aspartic acid(2-) + ADP  (intracellular)
   Genes: Cp1002_0169

25. 3-Phosphoserine:2-oxoglutarate aminotransferase, EC 2.6.1.52
   2-oxoglutarate + O-phospho-L-serine <=> 3-phospho-hydroxypyruvate + L-glutamate  (intracellular)
   Genes: Cp1002_0603

26. L-threonine ammonia-lyase (2-oxobutanoate-forming), EC 4.3.1.19
   NH4(+) + 2-oxobutanoate <=> L-threonine zwitterion  (intracellular)
   Genes: Cp1002_1372

27. O-phospho-L-homoserine phosphate-lyase (adding water;L-threonine-forming), EC 4.2.3.1, 4.2.99.2
   O-phosphonato-L-homoserine(2-) + H2O <=> L-threonine zwitterion + phosphate  (intracellular)
   Genes: Cp1002_1475